Nicotinate and nicotinamide metabolism in [Clostridium] sp. L2-50 (metagenomic species pangenome msp_0223)
Subsystem of Gut microbiome atlas model msp_0223, a genome-scale metabolic model of [Clostridium] sp. L2-50 (metagenomic species pangenome msp_0223). It holds 19 reactions.
The model file names no subsystems; reactions are grouped by the subsystem or pathway that their identifiers have in BiGG, VMH, KEGG or MetaCyc, so a group may be only a fragment of its pathway.

- H2O + NAD → AMP + Nicotinamide ribonucleotide in the cytosol. NAD+ phosphohydrolase (EC 3.6.1.22, 3.6.1.9), no gene assigned.
- ATP + Nicotinamide ribonucleotide ⇌ NAD + PPi in the cytosol. ATP:nicotinamide-nucleotide adenylyltransferase (EC 2.7.7.1, 2.7.7.18), no gene assigned.
- H2O + Nicotinamide ribonucleotide → NH3 + Nicotinate ribonucleotide in the cytosol. Nicotinamide-D-ribonucleotide amidohydrolase (EC 3.5.1.42), no gene assigned.
- PPi + Nicotinate ribonucleotide ⇌ H+ + PRPP + Niacin in the cytosol. Nicotinate D-ribonucleotide:pyrophosphate phosphoribosyltransferase (EC 2.4.2.11), no gene assigned.
- CO2 + PPi + Nicotinate ribonucleotide ⇌ 2 H+ + PRPP + Quinolinate in the cytosol. Nicotinate-nucleotide:pyrophosphate phosphoribosyltransferase (EC 2.4.2.19), no gene assigned.
- Phosphate + Nicotinate D-ribonucleoside ⇌ Niacin + Ribose 1-phosphate in the cytosol. Nicotinate D-ribonucleoside:orthophosphate ribosyltransferase (EC 2.4.2.1), no gene assigned.
- Phosphate + N-Ribosylnicotinamide ⇌ Nicotinamide + Ribose 1-phosphate in the cytosol. N-Ribosylnicotinamide:orthophosphate ribosyltransferase (EC 2.4.2.1), no gene assigned.
- H2O + Nicotinamide → NH3 + Niacin in the cytosol. Nicotinamide amidohydrolase (EC 3.5.1.19), no gene assigned.
- ATP + Nicotinate ribonucleotide ⇌ PPi + Deamido-NAD in the cytosol. ATP:nicotinamide-nucleotide adenylyltransferase (EC 2.7.7.1, 2.7.7.18), no gene assigned.
- H2O + ATP + L-Glutamine + Deamido-NAD → NAD + PPi + AMP + L-Glutamate in the cytosol. Deamido-NAD+:L-glutamine amido-ligase (AMP-forming) (EC 6.3.5.1), no gene assigned.
- H2O + Deamido-NAD → AMP + Nicotinate ribonucleotide in the cytosol. Deamino-NAD+ nucleotidohydrolase (EC 3.6.1.9, 3.6.1.22), no gene assigned.
- H2O + Nicotinate ribonucleotide → Phosphate + H+ + Nicotinate D-ribonucleoside in the cytosol. Nicotinate D-ribonucleotide phosphohydrolase (EC 3.1.3.5), no gene assigned.
- H2O + Nicotinamide ribonucleotide → Phosphate + H+ + N-Ribosylnicotinamide in the cytosol. Nicotinamide ribonucleotide phosphohydrolase (EC 3.1.3.5), no gene assigned.
- ATP + NAD → NADP + ADP in the cytosol. ATP:NAD+ 2'-phosphotransferase (EC 2.7.1.23), no gene assigned.
- O2 + L-Aspartate → H2O2 + H+ + Iminoaspartate in the cytosol. L-aspartate oxidase (EC 1.4.3.16), no gene assigned.
- Glycerone-phosphate + Iminoaspartate → 2 H2O + Phosphate + H+ + Quinolinate in the cytosol. quinolinate synthase (EC 2.5.1.72), no gene assigned.
- NADPH + H+ + 6-Hydroxynicotinate → H2O + NADP + Niacin in the cytosol. nicotinate:NADP+ 6-oxidoreductase (hydroxylating) (EC 1.17.1.5), no gene assigned.
- 2,3-Dimethylmalate ⇌ H2O + Dimethylmaleic acid in the cytosol. 2,3-Dimethylmalate hydro-lyase (EC 4.2.1.85), no gene assigned.
- H2O + Maleamate → NH3 + Maleate in the cytosol. Pyrazinamidase (EC 3.5.1.-), no gene assigned.